A KEGG organism pathway
Organism: Paremcibacter congregatus (Prokaryotes > Bacteria > Alphaproteobacteria > Paremcibacter)
Derived from the reference map by orthology, which does not show that the pathway is active here.

Reaction sequence 1:
Step 1: Nitrate => Nitrite. Nitrite + Acceptor + H2O <=> Nitrate + Reduced acceptor (R00798, EC 1.7.99.-). Catalysed by nitrate reductase / nitrite oxidoreductase, alpha subunit: FIV45_16450; nitrate reductase / nitrite oxidoreductase, beta subunit: narH (FIV45_16445); assimilatory nitrate reductase catalytic subunit: FIV45_11965; nitrate reductase gamma subunit: narI (FIV45_16435).
Step 2: Nitrite => Nitric oxide. Nitric oxide + H2O + Ferricytochrome c <=> Nitrite + Ferrocytochrome c + H+ (R00783, EC 1.7.2.1). Catalysed by nitrite reductase (NO-forming): FIV45_17220. Alternatively: Nitric oxide + H2O + Oxidized azurin <=> Nitrite + Reduced azurin + H+ (R00785, EC 1.7.2.1). Catalysed by nitrite reductase (NO-forming): FIV45_17220.
Step 3: Nitric oxide => Nitrous oxide. 2 Nitric oxide + 2 Ferrocytochrome c + 2 H+ <=> Nitrous oxide + 2 Ferricytochrome c + H2O (R00294, EC 1.7.2.5). Catalysed by nitric oxide reductase subunit C: FIV45_06855; nitric oxide reductase subunit B: FIV45_06860.
Step 4: Nitrous oxide => Nitrogen. Nitrogen + 2 Ferricytochrome c + H2O <=> Nitrous oxide + 2 Ferrocytochrome c + 2 H+ (R02804, EC 1.7.2.4). Catalysed by nitrous-oxide reductase: nosZ (FIV45_15385).

Reaction sequence 2:
Step 1: Nitrate => Nitrite. Reaction R00798 (FIV45_16450, narH, FIV45_11965, narI), as in step 1 of reaction sequence 1. Alternatively: Nitrate + Hydroquinone <=> Nitrite + Quinone + H2O (R09497, EC 1.7.5.1). Catalysed by nitrate reductase / nitrite oxidoreductase, alpha subunit: FIV45_16450; nitrate reductase / nitrite oxidoreductase, beta subunit: narH; nitrate reductase gamma subunit: narI.
Step 2: Nitrite => Ammonia. Ammonia + 3 NAD+ + 2 H2O <=> Nitrite + 3 NADH + 3 H+ (R00787, EC 1.7.1.4). Catalysed by nitrite reductase [NAD(P)H] small subunit: nirD (FIV45_11960); nitrite reductase [NAD(P)H] large subunit: FIV45_11955.

Name of this pathway: Nitrogen cycle - Paremcibacter congregatus
KEGG pathway ecog01310
Class: Pathway map

This map is essentially the same as map00910 Nitrogen metabolism, but an emphasis here is how chemical compounds are transformed as a biogeochemical cycle and how different microorganisms are involved in specific transformation processes represented by KEGG module M numbers. They include: nitrogen fixation of converting atmospheric nitrogen to ammonia by diazotrophs, such as Rhizobium and Klebsiella, nitrification or oxidation of ammonia to nitrite and nitrate by denitrifying bacteria, such as Nitrosospira, denitrification or reduction of nitrate ultimately to molecular nitrogen by denitrifying bacteria, such as Pseudomonas, dissimilatory nitrate reduction from nitrate to ammonia by many bacteria including Enterobacteria, and annamox or anaerobic ammonium oxidation for conversion of nitrite and ammonium ion directly to molecular nitrogen by certain Planctomycetota. In the nitrogen cycle, eukaryotes are involved only in the energy-consuming assimilatory nitrate reduction. More details of organism groups responsible for each transformation step can be viewed from Taxonomy mapping.

Modules complete in this genome:
  Denitrification, nitrate => nitrogen (M00529)
  Assimilatory nitrate reduction, nitrate => ammonia (M00531)
